Tryptophan metabolism in Eggerthella lenta
Subsystem of Eggerthella lenta A2 (maitevs/proyecto_redes), a genome-scale metabolic model of Eggerthella lenta. It holds 7 reactions and 8 genes.
The model file names no subsystems; reactions are grouped by the subsystem or pathway that their identifiers have in BiGG, VMH, KEGG or MetaCyc, so a group may be only a fragment of its pathway.

1. 5-Hydroxy-L-Tryptophan Decarboxy-Lyase, EC 4.1.1.28
   5-hydroxy-L-tryptophan + H+ => CO2 + Serotonin  (cytosol)
   Genes: Eggerthella_lenta_A2_CDS_2970 or Eggerthella_lenta_A2_CDS_2970_CDS

2. 5-Hydroxykynurenamine Decarboxy-Lyase, EC 4.1.1.28
   5-hydroxykynurenine + H+ => 5-Hydroxykynurenamine + CO2  (cytosol)
   Genes: Eggerthella_lenta_A2_CDS_2970_CDS or Eggerthella_lenta_A2_CDS_2970

3. L-Tryptophan Decarboxy-Lyase, EC 4.1.1.28
   H+ + L-tryptophan => CO2 + Tryptamine  (cytosol)
   Genes: Eggerthella_lenta_A2_CDS_2970_CDS or Eggerthella_lenta_A2_CDS_2970

4. (1S,2R)-1-C-(indol-3-yl)glycerol 3-phosphate
   C-(3-Indolyl)-glycerol 3-phosphate <=> Glyceraldehyde 3-phosphate + Indole  (cytosol)
   Genes: Eggerthella_lenta_A2_CDS_2134 or Eggerthella_lenta_A2_CDS_2134_CDS

5. Catalase
   2 3-hydroxyanthranilate + 4 O2 => 4 H+ + 2 Hydrogen peroxide + Cinnavalininate + 2 Superoxide  (cytosol)
   Genes: Eggerthella_lenta_A2_CDS_202_CDS or Eggerthella_lenta_A2_CDS_202

6. 5-(2-Formylethyl)-4,6-dihydroxypicolinate: NADP+ Oxidoreductase
   5-(beta-Formylethyl)-4,6-dihydroxypicolinate + H2O + NADP+ <=> 5-(beta-Carboxyethyl)-4,6-dihydroxypicolinate + 2 H+ + NADPH  (cytosol)
   Genes: Eggerthella_lenta_A2_CDS_2001 or Eggerthella_lenta_A2_CDS_2001_CDS

7. 5-(2-Formylethyl)-4,6-dihydroxypicolinate: NAD+ Oxidoreductase
   5-(beta-Formylethyl)-4,6-dihydroxypicolinate + H2O + NAD+ <=> 5-(beta-Carboxyethyl)-4,6-dihydroxypicolinate + 2 H+ + NADH  (cytosol)
   Genes: Eggerthella_lenta_A2_CDS_2001 or Eggerthella_lenta_A2_CDS_2001_CDS